A KEGG organism pathway
Organism: Helicobacter pylori Gambia94/24 (Prokaryotes > Bacteria > Campylobacterota > Helicobacter)
The steps and any description are KEGG's general ones. This genome's genes are matched to them by orthology.

[Reactions]
  Phenol => 4-Hydroxybenzoate. 4-Hydroxybenzoate <=> Phenol + CO2 (R01238, EC 4.1.1.61). Catalysed by flavin prenyltransferase: HPGAM_07765.
  Benzamide => Benzoate. Benzamide + H2O <=> Benzoate + Ammonia (R05590, EC 3.5.1.4). Catalysed by amidase: amiE (HPGAM_01645).

The pathway described above: Aminobenzoate degradation - Helicobacter pylori Gambia94/24
KEGG pathway heg00627
Class: Metabolism > Xenobiotics biodegradation and metabolism
